A KEGG organism pathway
Organism: Micavibrio aeruginosavorus EPB (Prokaryotes > Bacteria > Bdellovibrionota > Micavibrio)
The steps and any description are KEGG's general ones. This genome's genes are matched to them by orthology.
Only part of this genome's gene assignments is listed here.

Reactions:
- D-Glucose 1-phosphate => UDP-glucose. UTP + D-Glucose 1-phosphate <=> Diphosphate + UDP-glucose (R00289, EC 2.7.7.9). Catalysed by UTP--glucose-1-phosphate uridylyltransferase: A11S_631.
- D-Ribulose 5-phosphate <=> D-Xylulose 5-phosphate (R01529, EC 5.1.3.1). Catalysed by ribulose-phosphate 3-epimerase: A11S_320.

The pathway described above: Pentose and glucuronate interconversions - Micavibrio aeruginosavorus EPB
KEGG pathway man00040
Class: Metabolism > Carbohydrate metabolism
